blankName (saracardoso/Metabolic_Models): Glycosphingolipid biosynthesis-ganglio series
Organism: Homo sapiens
32 reactions and 24 genes.

1. MAR00815, EC 2.4.1.92
   LacCer pool + UDP-N-acetyl-D-galactosamine => GA2 + H+ + UDP  (cytosol)
   Genes: B4GALNT1

2. MAR00816, EC 2.4.1.62
   GA2 + UDP-galactose => GA1 + H+ + UDP  (cytosol)
   Genes: B3GALT4

3. MAR00817, EC 2.4.99.4
   CMP-N-acetylneuraminate + GA1 => CMP + GM1b + H+  (cytosol)
   Genes: ST3GAL1 or ST3GAL4 or ST3GAL2 Closed in the default model.

4. MAR00822, EC 2.4.99.-
   CMP-N-acetylneuraminate + GM1b => CMP + GD1c + H+  (cytosol)
   Genes: ST8SIA5 Closed in the default model.

5. MAR00823, EC 2.4.99.-, 2.4.99.7
   CMP-N-acetylneuraminate + GM1b => CMP + GD1a + H+  (cytosol)
   Genes: ST6GALNAC5 or ST6GALNAC4 or ST6GALNAC6 or ST6GALNAC3 Closed in the default model.

6. MAR00838, EC 3.2.1.18
   GD1a + H2O => GM1 + N-acetylneuraminate  (cytosol)
   Genes: NEU2 or NEU3 or NEU4 or NEU1 Closed in the default model.

7. MAR00830, EC 3.2.1.23
   GM1 + H2O => galactose + GM2  (cytosol)
   Genes: LCT and GLB1L and GLB1 and TMPPE Closed in the default model.

8. MAR00828, EC 3.2.1.52
   GM2 + H2O => GM3 + N-acetylgalactosamine  (cytosol)
   Genes: HEXB or HEXD or HEXA

9. MAR00825, EC 3.2.1.18
   GM3 + H2O => LacCer pool + N-acetylneuraminate  (cytosol)
   Genes: NEU2 or NEU3 or NEU4 or NEU1 Closed in the default model.

10. MAR00824, EC 2.4.99.9
   CMP-N-acetylneuraminate + LacCer pool => CMP + GM3 + H+  (cytosol)
   Genes: ST3GAL5

11. MAR00827, EC 2.4.1.92
   GM3 + UDP-N-acetyl-D-galactosamine => GM2 + H+ + UDP  (cytosol)
   Genes: B4GALNT1

12. MAR00829, EC 2.4.1.62
   GM2 + UDP-galactose => GM1 + H+ + UDP  (cytosol)
   Genes: B3GALT4 Closed in the default model.

13. MAR00837, EC 2.4.99.4
   CMP-N-acetylneuraminate + GM1 => CMP + GD1a + H+  (cytosol)
   Genes: ST3GAL1 or ST3GAL4 or ST3GAL2 Closed in the default model.

14. MAR00839, EC 2.4.99.-
   CMP-N-acetylneuraminate + GD1a => CMP + GT1a + H+  (cytosol)
   Genes: ST8SIA5 Closed in the default model.

15. MAR00854, EC 2.4.99.8
   CMP-N-acetylneuraminate + GT1a => CMP + GQ1b + H+  (cytosol)
   Genes: ST8SIA1 Closed in the default model.

16. MAR00847, EC 3.2.1.18
   GQ1b + H2O => GT1b + N-acetylneuraminate  (cytosol)
   Genes: NEU2 or NEU3 or NEU4 or NEU1

17. MAR00845, EC 3.2.1.18
   GT1b + H2O => GD1b + N-acetylneuraminate  (cytosol)
   Genes: NEU2 or NEU3 or NEU4 or NEU1 Closed in the default model.

18. MAR00844, EC 2.4.99.4
   CMP-N-acetylneuraminate + GD1b => CMP + GT1b + H+  (cytosol)
   Genes: ST3GAL1 or ST3GAL4 or ST3GAL2 Closed in the default model.

19. MAR00846, EC 2.4.99.-
   CMP-N-acetylneuraminate + GT1b => CMP + GQ1b + H+  (cytosol)
   Genes: ST8SIA5 Closed in the default model.

20. MAR00848, EC 2.4.99.-
   CMP-N-acetylneuraminate + GT1b => CMP + GQ1balpha + H+  (cytosol)
   Genes: ST6GALNAC6

21. MAR00853, EC 2.4.99.8
   CMP-N-acetylneuraminate + GD1a => CMP + GT1b + H+  (cytosol)
   Genes: ST8SIA1 Closed in the default model.

22. MAR00852, EC 2.4.99.8
   CMP-N-acetylneuraminate + GM1 => CMP + GD1b + H+  (cytosol)
   Genes: ST8SIA1

23. MAR00850, EC 3.2.1.18
   GM2 + H2O => GA2 + N-acetylneuraminate  (cytosol)
   Genes: NEU2 or NEU3 or NEU4 or NEU1

24. MAR00821, EC 3.2.1.52
   GA2 + H2O => LacCer pool + N-acetylgalactosamine  (cytosol)
   Genes: HEXB or HEXD or HEXA

25. MAR00849, EC 2.4.99.9
   CMP-N-acetylneuraminate + GA2 => CMP + GM2 + H+  (cytosol)
   Genes: ST6GALNAC2 or ST3GAL5 Closed in the default model.

26. MAR00851, EC 2.4.99.8
   CMP-N-acetylneuraminate + GM2 => CMP + GD2 + H+  (cytosol)
   Genes: ST8SIA1 Closed in the default model.

27. MAR00843, EC 2.4.1.62
   GD2 + UDP-galactose => GD1b + H+ + UDP  (cytosol)
   Genes: B3GALT4 Closed in the default model.

28. MAR00841, EC 2.4.99.8
   CMP-N-acetylneuraminate + GM3 => CMP + GD3 + H+  (cytosol)
   Genes: ST8SIA1 Closed in the default model.

29. MAR00842, EC 2.4.1.92
   GD3 + UDP-N-acetyl-D-galactosamine => GD2 + H+ + UDP  (cytosol)
   Genes: B4GALNT1 Closed in the default model.

30. MAR00855, EC 2.4.99.8, 2.4.99.-
   CMP-N-acetylneuraminate + GD3 => CMP + GT3 + H+  (cytosol)
   Genes: ST8SIA5 or ST8SIA1 Closed in the default model.

31. MAR00819, EC 3.2.1.23
   GA1 + H2O => GA2 + galactose  (cytosol)
   Genes: LCT and GLB1L and GLB1 and TMPPE Closed in the default model.

32. MAR00820, EC 2.4.99.9
   CMP-N-acetylneuraminate + GA1 => CMP + GM1 + H+  (cytosol)
   Genes: ST3GAL5